One subsystem of Gut microbiome atlas model msp_0361, a genome-scale metabolic model of Firmicutes bacterium CAG:170 (metagenomic species pangenome msp_0361): 10 reactions.
The model file names no subsystems; reactions are grouped by the subsystem or pathway that their identifiers have in BiGG, VMH, KEGG or MetaCyc, so a group may be only a fragment of its pathway.

reaction | equation | compartment | EC | gene rule | PMID
Formaldehyde:NAD+ oxidoreductase | H2O + NAD + Formaldehyde => NADH + Formate + 2 H+ | cytosol | 1.2.1.46 | - | -
1,2-Dichloroethane halidohydrolase | H2O + Dutch liquid <=> H+ + Cl- + 2-Chloroethanol | cytosol | 3.8.1.5 | - | -
trans-1,3-Dichloropropene chlorohydrolase | H2O + trans-1,3-Dichloropropene <=> H+ + Cl- + trans-3-Chloro-2-propene-1-ol | cytosol | 3.8.1.5 | - | -
cis-1,3-Dichloropropene chlorohydrolase | H2O + cis-1,3-Dichloropropene <=> H+ + Cl- + cis-3-Chloro-2-propene-1-ol | cytosol | 3.8.1.5 | - | -
cis-3-Chloro-2-propene-1-ol:NAD+ oxidoreductase | NAD + cis-3-Chloro-2-propene-1-ol <=> NADH + H+ + cis-3-Chloroallyl aldehyde | cytosol | 1.1.1.1 | - | -
rxn06890 | H2O + cis-3-Chloroallyl aldehyde => 3 H+ + cis-3-Chloroacrylic acid | cytosol | 1.2.1.3 | - | -
trans-3-Chloro-2-propene-1-ol:NAD+ oxidoreductase | NAD + trans-3-Chloro-2-propene-1-ol <=> NADH + H+ + 3-Chloroallyl aldehyde | cytosol | 1.1.1.1 | - | -
rxn03552 | H2O + 3-Chloroallyl aldehyde => 3 H+ + trans-3-Chloroacrylic acid | cytosol | 1.2.1.3 | - | -
Chloroacetaldehyde:NAD+ oxidoreductase | H2O + NAD + 2-Chloroethanal => NADH + 2 H+ + Chloroacetic acid | cytosol | 1.2.1.3 | - | -
rxn06926 | H2O + ATP + H+ + Ethyne + Reducedferredoxin <=> ADP + Phosphate + Ethylene + Oxidizedferredoxin | cytosol | 1.18.6.1 | - | -

Subsystem: Chloroalkane and chloroalkene degradation